Aminobenzoate degradation in an organism or community that the file does not name
Subsystem of 1496.5988.PATRIC.KEGGprot.bhi (csbl/cdifficile_diet_interactions), a genome-scale metabolic model of an organism or community that the file does not name. It holds 5 reactions and 9 genes.
The model file names no subsystems; reactions are grouped by the subsystem or pathway that their identifiers have in BiGG, VMH, KEGG or MetaCyc, so a group may be only a fragment of its pathway.
The model names genes by KEGG entries, such as lrs:PX52LOC_04805. These are probably homologs, not this organism's own genes.

reaction | equation | compartment | EC | gene rule | PMID
rxn03870_c: Nitrile aminohydrolase | Cyanobenzene + 2 H2O ⇌ Benzoate + NH3 | cytosol | 3.5.5.1 | lrs:PX52LOC_04805 or cdf:CD630_28420 | -
rxn07623_c: 3-hydroxy-5-oxohexanoyl-CoA:acetate CoA-transferase | 3-Hydroxy-5-oxohexanoate + Acetyl-CoA ⇌ 3-Hydroxy-5-oxohexanoyl-CoA + Acetate | cytosol | 2.8.3.-, 2.8.3.8 | cdc:CD196_2518 or cdf:CD630_26780 | -
rxn03869_c: Acylamide aminohydrolase | Benzamide + H2O → NH3 + Benzoate | cytosol | 3.5.1.4 | fbt:D770_25305 or lagg:B0E33_10030 or vei:Veis_0353 | -
rxn03969_c: vanillin:NAD oxidoreductase | Vanillin + H2O + NAD ⇌ Vanillate + NADH + 2 H+ | cytosol | 1.2.1.67 | phr:C6569_00880 | -
rxn00921_c: 4-Hydroxybenzoate Carboxy-Lyase (Phenol-Forming) | 4-Hydroxybenzoate + H+ → Phenol + CO2 | cytosol | 4.1.1.61 | din:Selin_2041 | -